Terpenoid backbone biosynthesis in Streptococcus agalactiae MRI Z1 038
Subsystem of AGORA2 Streptococcus agalactiae MRI Z1 038, a genome-scale metabolic model of Streptococcus agalactiae MRI Z1 038, version 2.01. It holds 8 reactions and 6 genes.

1. geranylgeranyltranstransferase (GGTT), EC 2.5.1.81
   2-trans,6-trans,10-trans-geranylgeranyl diphosphate(3-) + Isopentenyl diphosphate => all-trans-Pentaprenyl diphosphate + Diphosphate  (cytosol)
   Genes: SAG0145_RS211195

2. trans-pentaprenyltranstransferase (PPTT), EC 2.5.1.90
   Isopentenyl diphosphate + all-trans-Pentaprenyl diphosphate => all-trans-Hexaprenyl diphosphate + Diphosphate  (cytosol)
   Genes: SAG0145_RS211195

3. trans-hexaprenyltranstransferase (HEXTT), EC 2.5.1.30
   all-trans-Hexaprenyl diphosphate + Isopentenyl diphosphate => all-trans-Heptaprenyl diphosphate + Diphosphate  (cytosol)
   Genes: SAG0145_RS211195 and unknown gene

4. all-trans-Heptaprenyltransferase (HETT), EC 2.5.1.90
   all-trans-Heptaprenyl diphosphate + Isopentenyl diphosphate => all-trans-Octaprenyl diphosphate + Diphosphate  (cytosol)

5. dimethylallyl-diphosphate:leachianone-G 2-dimethylallyltransferase (LCNGDMAT)
   Dimethylallyl diphosphate + Leachianone G <=> Diphosphate + Sophoraflavanone G  (cytosol)
   Genes: SAG0145_RS213445

6. 2-C-methyl-D-erythritol 4-phosphate cytidylyltransferase (MEPCT), EC 2.7.7.60
   2-C-methyl-D-erythritol 4-phosphate + CTP + H+ => 4-(cytidine 5-diphospho)-2-C-methyl-D-erythritol + Diphosphate  (cytosol)
   Genes: SAG0145_RS221190 or WP_001865311.1

7. 4-(cytidine 5-diphospho)-2-C-methyl-D-erythritol kinase (CDPMEK), EC 2.7.1.148
   4-(cytidine 5-diphospho)-2-C-methyl-D-erythritol + ATP => 2-phospho-4-(cytidine 5-diphospho)-2-C-methyl-D-erythritol + ADP + H+  (cytosol)
   Genes: SAG0145_RS215525

8. S-prenyl-L-cysteine:oxygen oxidoreductase (PCYSOR)
   H2O + O2 + Prenyl-L-cysteine => L-cysteine + Hydrogen peroxide + Prenal  (cytosol)
   Genes: WP_000438899.1

Genes: SAG0145_RS215525, SAG0145_RS211195, SAG0145_RS213445, SAG0145_RS221190, WP_001865311.1, WP_000438899.1